glycogen degradation I in an organism or community that the file does not name
Subsystem of Core_model_1_0_0_alpha (Subasree514/Flux_Simulations), a genome-scale metabolic model of an organism or community that the file does not name. It holds 4 reactions.

reaction | equation | compartment | EC | gene rule | PMID
GLUCOKIN_RXN_c: GLUCOKIN-RXN:Glucokinase | ATP + beta-D-Glucose -> H+ + ADP + GLC-6-P | cytoplasm | 2.7.1.2 | - | -
PHOSPHOGLUCMUT_RXN_c: PHOSPHOGLUCMUT-RXN:|Phosphoglucomutase| | GLC-1-P <-> GLC-6-P | cytoplasm | 5.4.2.2 | - | -
GLUCOKIN_RXN_p: GLUCOKIN-RXN:Glucokinase | ATP + beta-D-Glucose -> H+ + ADP + GLC-6-P | plastid | 2.7.1.2 | - | -
PHOSPHOGLUCMUT_RXN_p: PHOSPHOGLUCMUT-RXN:|Phosphoglucomutase| | GLC-1-P <-> GLC-6-P | plastid | 5.4.2.2 | - | -